One subsystem of Model Exported from COBRA Toolbox (emilpaulitz/PCM), a genome-scale metabolic model of an organism or community that the file does not name: 3 reactions and 1 gene.

1. ATP:CMP phosphotransferase, EC 2.7.4.14, 2.7.4.25
   Adenosine 5-triphosphate + Cytidine 5-monophosphate + 0.447846 prot_standard → Adenosine 5-diphosphate + CDP  (chloroplast)
   Rhea 11600, 11601; KEGG R00512; MetaNetX MNXR190870
   Note: Imported from aragem model, gpr from Uniprot

2. ATP:CMP phosphotransferase (reversible), EC 2.7.4.14, 2.7.4.25
   Adenosine 5-diphosphate + CDP + 0.447846 prot_standard → Adenosine 5-triphosphate + Cytidine 5-monophosphate  (chloroplast)
   Rhea 11600, 11601; KEGG R00512; MetaNetX MNXR190870
   Note: Imported from aragem model, gpr from Uniprot

3. ATP:CDP phosphotransferase, EC 2.7.4.6
   Adenosine 5-triphosphate + CDP + 0.00284732 prot_G01480 → Adenosine 5-diphosphate + Cytidine triphosphate  (chloroplast)
   Genes: ATYo_0_5G61860
   Rhea 25237, 25238; KEGG R00570; MetaNetX MNXR188503

Subsystem: MetaCyc:CMP phosphorylation